TYR-DEG-4HPAC in an organism or community that the file does not name
Subsystem of Andres (Talon-Jost/SynCom), a genome-scale metabolic model of an organism or community that the file does not name. It holds 19 reactions and 19 genes.

1. Tryptamine:oxygen oxidoreductase(deaminating)(flavin-containing) (rxn01564_c0), EC 1.4.3.4, 1.4.3.9
   H2O + O2 + Tryptamine -> H2O2 + NH3 + Indoleacetaldehyde  (cytosol)
   Genes: gnl_DSMZ_unitig_0_quiver_consensus_1566758_1568098

2. Tyramine:oxygen oxidoreductase(deaminating)(flavin-containing) (rxn01715_c0), EC 1.4.3.4, 1.4.3.9
   H2O + O2 + Tyramine -> H2O2 + NH3 + 4-Hydroxyphenylacetaldehyde  (cytosol)
   Genes: gnl_DSMZ_unitig_0_quiver_consensus_1566758_1568098

3. 4-Hydroxyphenylacetaldehyde:NAD+ oxidoreductase (rxn01943_c0), EC 1.2.1.5
   H2O + NAD + 4-Hydroxyphenylacetaldehyde <-> 2 H+ + NADH + 4-Hydroxyphenylacetate  (cytosol)
   Genes: gnl_DSMZ_unitig_0_quiver_consensus_1266793_1265372 or gnl_DSMZ_unitig_0_quiver_consensus_1271596_1270181 or gnl_DSMZ_unitig_0_quiver_consensus_2336076_2337554 or gnl_DSMZ_unitig_0_quiver_consensus_240754_242169 or gnl_DSMZ_unitig_0_quiver_consensus_2675802_2677316 or gnl_DSMZ_unitig_0_quiver_consensus_3129274_3130752 or gnl_DSMZ_unitig_0_quiver_consensus_3474489_3475952 or gnl_DSMZ_unitig_0_quiver_consensus_3929091_3930542 or gnl_DSMZ_unitig_0_quiver_consensus_398703_397282 or gnl_DSMZ_unitig_0_quiver_consensus_4062040_4060589 or gnl_DSMZ_unitig_0_quiver_consensus_4098407_4096932 or gnl_DSMZ_unitig_0_quiver_consensus_4192410_4190968 or gnl_DSMZ_unitig_0_quiver_consensus_4339104_4340543 or gnl_DSMZ_unitig_0_quiver_consensus_5575875_5574460 or gnl_DSMZ_unitig_0_quiver_consensus_5932829_5931387 or gnl_DSMZ_unitig_0_quiver_consensus_6231957_6233459 or gnl_DSMZ_unitig_0_quiver_consensus_6529499_6530944 or gnl_DSMZ_unitig_0_quiver_consensus_6859512_6858040

4. Aminoacetone:oxygen oxidoreductase(deaminating)(flavin-containing) (rxn01833_c0), EC 1.4.3.4, 1.4.3.9
   H2O + O2 + Aminoacetone -> H2O2 + NH3 + 2-Oxopropanal  (cytosol)
   Genes: gnl_DSMZ_unitig_0_quiver_consensus_1566758_1568098

5. 4-[(1R)-2-Amino-1-hydroxyethyl]-1,2-benzenediol:oxygen oxidoreductase(deaminating)(flavin-containing) (rxn01836_c0), EC 1.4.3.4, 1.4.3.9
   H2O + O2 + Arterenol -> H2O2 + NH3 + 3,4-Dihydroxymandelaldehyde  (cytosol)
   Genes: gnl_DSMZ_unitig_0_quiver_consensus_1566758_1568098

6. Phenethylamine:oxygen oxidoreductase (deaminating) (rxn01903_c0), EC 1.4.3.4, 1.4.3.9
   H2O + O2 + Phenethylamine -> H2O2 + NH3 + alpha-Tolualdehyde  (cytosol)
   Genes: gnl_DSMZ_unitig_0_quiver_consensus_1566758_1568098

7. 5-Hydroxytryptamine:oxygen oxidoreductase(deaminating)(flavin-containing) (rxn02081_c0), EC 1.4.3.4, 1.4.3.9
   H2O + O2 + Serotonin -> H2O2 + NH3 + 5-Hydroxyindoleacetaldehyde  (cytosol)
   Genes: gnl_DSMZ_unitig_0_quiver_consensus_1566758_1568098

8. 4-[(1R)-1-Hydroxy-2-(methylamino)ethyl]-1,2-benzenediol:oxygen oxidoreductase(deaminating)(flavin-containing) (rxn02087_c0), EC 1.4.3.4, 1.4.3.9
   H2O + O2 + L-Adrenaline -> H2O2 + 3,4-Dihydroxymandelaldehyde + Methanamine  (cytosol)
   Genes: gnl_DSMZ_unitig_0_quiver_consensus_1566758_1568098

9. N-Acetylputrescine:oxygen oxidoreductase(deaminating)(flavin-containing) (rxn02826_c0), EC 1.4.3.4, 1.4.3.9
   H2O + O2 + N-Acetylputrescine -> H2O2 + NH3 + N4-Acetylaminobutanal  (cytosol)
   Genes: gnl_DSMZ_unitig_0_quiver_consensus_1566758_1568098

10. 4-(2-Aminoethyl)-1,2-benzenediol:oxygen oxidoreductase(deaminating)(flavin-containing) (rxn02993_c0), EC 1.4.3.4, 1.4.3.9
   H2O + O2 + Dopamine -> H2O2 + NH3 + Protocatechuatealdehyde  (cytosol)
   Genes: gnl_DSMZ_unitig_0_quiver_consensus_1566758_1568098

11. N-Methylhistamine:oxygen oxidoreductase (deaminating) (copper-containing) (rxn03195_c0), EC 1.4.3.4, 1.4.3.9
   H2O + O2 + 3-Methylhistamine -> H2O2 + NH3 + Methylimidazoleacetaldehyde  (cytosol)
   Genes: gnl_DSMZ_unitig_0_quiver_consensus_1566758_1568098

12. 3-Methoxytyramine:oxygen oxidoreductase (deaminating) (copper-containing) (rxn03342_c0), EC 1.4.3.4, 1.4.3.9
   H2O + O2 + 3-Methoxytyramine -> H2O2 + NH3 + 3-Methoxy-4-hydroxyphenylacetaldehyde  (cytosol)
   Genes: gnl_DSMZ_unitig_0_quiver_consensus_1566758_1568098

13. L-Normetanephrine:oxygen oxidoreductase (deaminating) (copper-containing) (rxn03345_c0), EC 1.4.3.4, 1.4.3.9
   H2O + O2 + L-Normetanephrine -> H2O2 + NH3 + 3-Methoxy-4-hydroxyphenylglycolaldehyde  (cytosol)
   Genes: gnl_DSMZ_unitig_0_quiver_consensus_1566758_1568098

14. L-Metanephrine:oxygen oxidoreductase (deaminating) (flavin-containing) (rxn03346_c0), EC 1.4.3.4, 1.4.3.9
   H2O + O2 + L-Metanephrine -> H2O2 + Methanamine + 3-Methoxy-4-hydroxyphenylglycolaldehyde  (cytosol)
   Genes: gnl_DSMZ_unitig_0_quiver_consensus_1566758_1568098

15. 3-Hydroxykynurenamine:oxygen oxidoreductase(deaminating)(flavin-containing) (rxn03358_c0), EC 1.4.3.4, 1.4.3.9
   O2 + 3-Hydroxykynurenamine -> H2O2 + NH3 + Quinoline-4,8-diol  (cytosol)
   Genes: gnl_DSMZ_unitig_0_quiver_consensus_1566758_1568098

16. 5-Hydroxykynurenamine:oxygen oxidoreductase(deaminating)(flavin-containing) (rxn03359_c0), EC 1.4.3.4, 1.4.3.9
   O2 + 5-Hydroxykynurenamine -> H2O2 + NH3 + Quinoline-4,6-diol  (cytosol)
   Genes: gnl_DSMZ_unitig_0_quiver_consensus_1566758_1568098

17. didemethylcitalopram:oxygen oxidoreductase(deaminating)(flavin-containing) (rxn11875_c0), EC 1.4.3.4, 1.4.3.9
   H2O + O2 + Didemethylcitalopram -> H2O2 + NH3 + Citalopram aldehyde  (cytosol)
   Genes: gnl_DSMZ_unitig_0_quiver_consensus_1566758_1568098

18. Citalopram:oxygen oxidoreductase(deaminating)(flavin-containing) (rxn12038_c0), EC 1.4.3.4, 1.4.3.9
   H2O + O2 + Citalopram -> H2O2 + Citalopram aldehyde + (CH3)2NH  (cytosol)
   Genes: gnl_DSMZ_unitig_0_quiver_consensus_1566758_1568098

19. Demethylcitalopram:oxygen oxidoreductase(deaminating)(flavin-containing) (rxn12039_c0), EC 1.4.3.4, 1.4.3.9
   H2O + O2 + Demethylcitalopram -> H2O2 + Methanamine + Citalopram aldehyde  (cytosol)
   Genes: gnl_DSMZ_unitig_0_quiver_consensus_1566758_1568098

Genes: gnl_DSMZ_unitig_0_quiver_consensus_1566758_1568098, gnl_DSMZ_unitig_0_quiver_consensus_1266793_1265372, gnl_DSMZ_unitig_0_quiver_consensus_1271596_1270181, gnl_DSMZ_unitig_0_quiver_consensus_2336076_2337554, gnl_DSMZ_unitig_0_quiver_consensus_240754_242169, gnl_DSMZ_unitig_0_quiver_consensus_2675802_2677316, gnl_DSMZ_unitig_0_quiver_consensus_3129274_3130752, gnl_DSMZ_unitig_0_quiver_consensus_3474489_3475952, gnl_DSMZ_unitig_0_quiver_consensus_3929091_3930542, gnl_DSMZ_unitig_0_quiver_consensus_398703_397282, gnl_DSMZ_unitig_0_quiver_consensus_4062040_4060589, gnl_DSMZ_unitig_0_quiver_consensus_4098407_4096932, gnl_DSMZ_unitig_0_quiver_consensus_4192410_4190968, gnl_DSMZ_unitig_0_quiver_consensus_4339104_4340543, gnl_DSMZ_unitig_0_quiver_consensus_5575875_5574460, gnl_DSMZ_unitig_0_quiver_consensus_5932829_5931387, gnl_DSMZ_unitig_0_quiver_consensus_6231957_6233459, gnl_DSMZ_unitig_0_quiver_consensus_6529499_6530944, gnl_DSMZ_unitig_0_quiver_consensus_6859512_6858040